# Cardiolipin Biosynthesis CL(i-12:0/i-14:0/i-17:0/i-14:0) (SMP0051915, PW052823)

Organism: Homo sapiens
Category: Disease

## Description
Cardiolipin (CL) is an important component of the inner mitochondrial membrane where it constitutes about 20% of the total lipid composition. It is essential for the optimal function of numerous enzymes that are involved in mitochondrial energy metabolism. (Wikipedia) Cardiolipin biosynthesis occurs mainly in the mitochondria, but there also exists an alternative synthesis route for CDP-diacylglycerol that takes place in the endoplasmic reticulum. This second route may supplement this pathway. All membrane-localized enzymes are coloured dark green in the image. First, dihydroxyacetone phosphate (or glycerone phosphate) from glycolysis is used by the cytosolic enzyme glycerol-3-phosphate dehydrogenase [NAD(+)] to synthesize sn-glycerol 3-phosphate. Second, the mitochondrial outer membrane enzyme glycerol-3-phosphate acyltransferase esterifies an acyl-group to the sn-1 position of sn-glycerol 3-phosphate to form 1-acyl-sn-glycerol 3-phosphate (lysophosphatidic acid or LPA). Third, the enzyme 1-acyl-sn-glycerol-3-phosphate acyltransferase converts LPA into phosphatidic acid (PA or 1,2-diacyl-sn-glycerol 3-phosphate) by esterifying an acyl-group to the sn-2 position of the glycerol backbone. PA is then transferred to the inner mitochondrial membrane to continue cardiolipin synthesis. Fourth, magnesium-dependent phosphatidate cytidylyltransferase catalyzes the conversion of PA into CDP-diacylglycerol. Fifth, CDP-diacylglycerol--glycerol-3-phosphate 3-phosphatidyltransferase synthesizes phosphatidylglycerophosphate (PGP). Sixth, phosphatidylglycerophosphatase and protein-tyrosine phosphatase dephosphorylates PGP to form phosphatidylglycerol (PG). Last, cardiolipin synthase catalyzes the synthesis of cardiolipin by transferring a phosphatidyl group from a second CDP-diacylglycerol to PG. It requires a divalent metal cation cofactor. Newly synthesized cardiolipins undergo remodeling, a process carried out by the enzyme tafazzin. A mutated tafazzin gene disrupts this post-synthetic remodeling and causes Barth syndrome (BTHS), an X-linked human disease (PMID: 16973164). BTHS patients seem to lack acyl specificity and consequently, many potential cardiolipin species can exist (PMID: 16226238).

## Reactions
1. NADH + Dihydroxyacetone phosphate + Hydrogen Ion => NAD + Glycerol 3-phosphate; catalyst: Glycerol-3-phosphate dehydrogenase [NAD(+)], cytoplasmic (GPD1)
2. Isododecanoyl-CoA + Glycerol 3-phosphate => Coenzyme A + LPA(i-12:0/0:0); catalyst: Glycerol-3-phosphate acyltransferase 1, mitochondrial (GPAM)
3. LPA(i-12:0/0:0) + Isotetradecanoyl-CoA => Coenzyme A + PA(i-12:0/i-14:0); catalyst: 1-acyl-sn-glycerol-3-phosphate acyltransferase epsilon (AGPAT5)
4. PA(i-12:0/i-14:0) + Cytidine triphosphate => Pyrophosphate + CDP-DG(i-12:0/i-14:0); catalyst: Phosphatidate cytidylyltransferase 2 (CDS2); EC 2.7.7.41
5. Glycerol 3-phosphate + CDP-DG(i-12:0/i-14:0) => Cytidine monophosphate + PGP(i-12:0/i-14:0); catalyst: CDP-diacylglycerol--glycerol-3-phosphate 3-phosphatidyltransferase, mitochondrial (PGS1); EC 2.7.8.5
6. PGP(i-12:0/i-14:0) + Water => PG(i-12:0/i-14:0) + Phosphate; catalyst: Phosphatidylglycerophosphatase and protein-tyrosine phosphatase 1 (PTPMT1)
7. CDP-DG(i-17:0/i-14:0) + PG(i-12:0/i-14:0) => Cytidine monophosphate + CL(i-12:0/i-14:0/i-17:0/i-14:0); catalyst: Cardiolipin synthase (CRLS1)

## Linked pathways
Glycolysis via Dihydroxyacetone phosphate

## Proteins
Phosphatidate cytidylyltransferase 2 (CDS2, O95674); Cardiolipin synthase (CRLS1, Q9UJA2); CDP-diacylglycerol--glycerol-3-phosphate 3-phosphatidyltransferase, mitochondrial (PGS1, Q32NB8); Glycerol-3-phosphate acyltransferase 1, mitochondrial (GPAM, Q9HCL2); Glycerol-3-phosphate dehydrogenase [NAD(+)], cytoplasmic (GPD1, P21695); Phosphatidylglycerophosphatase and protein-tyrosine phosphatase 1 (PTPMT1, Q8WUK0); 1-acyl-sn-glycerol-3-phosphate acyltransferase epsilon (AGPAT5, Q9NUQ2)

## Metabolites
CDP-DG(i-12:0/i-14:0); CDP-DG(i-17:0/i-14:0); CL(i-12:0/i-14:0/i-17:0/i-14:0); Coenzyme A; Cytidine monophosphate; Cytidine triphosphate; Dihydroxyacetone phosphate; Glycerol 3-phosphate; Hydrogen Ion; Isododecanoyl-CoA; Isotetradecanoyl-CoA; LPA(i-12:0/0:0); NAD; NADH; PA(i-12:0/i-14:0); PG(i-12:0/i-14:0); PGP(i-12:0/i-14:0); Phosphate; Pyrophosphate; Water

## References
PMID 16678169, PMID 21173190, PMID 22409430, PMID 18238778, PMID 16460752, PMID 24549054, PMID 7772607, PMID 14702039, PMID 17974005